A KEGG organism pathway
Organism: Gimesia aquarii (Prokaryotes > Bacteria > Planctomycetota > Gimesia)
The steps and any description are KEGG's general ones. This genome's genes are matched to them by orthology.
Only part of this genome's gene assignments is listed here. (part 2 of 6)

Reaction sequence 11:
Step 1: L-Glutamate <=> N-Acetyl-L-glutamate. Acetyl-CoA + L-Glutamate <=> CoA + N-Acetyl-L-glutamate (R00259, EC 2.3.1.1). Catalysed by amino-acid N-acetyltransferase: argA (V144x_10700); glutamate N-acetyltransferase / amino-acid N-acetyltransferase: argJ (V144x_44430).
Step 2: N-Acetyl-L-glutamate <=> N-Acetyl-L-glutamate 5-phosphate. ATP + N-Acetyl-L-glutamate <=> ADP + N-Acetyl-L-glutamate 5-phosphate (R02649, EC 2.7.2.8). Catalysed by acetylglutamate kinase: argB (V144x_22130).
Step 3: N-Acetyl-L-glutamate 5-phosphate <=> N-Acetyl-L-glutamate 5-semialdehyde. N-Acetyl-L-glutamate 5-semialdehyde + Orthophosphate + NADP+ <=> N-Acetyl-L-glutamate 5-phosphate + NADPH + H+ (R03443, EC 1.2.1.38). Catalysed by N-acetyl-gamma-glutamyl-phosphate reductase: argC (V144x_44440).
Step 4: N-Acetyl-L-glutamate 5-semialdehyde <=> N-Acetylornithine. N-Acetylornithine + 2-Oxoglutarate <=> N-Acetyl-L-glutamate 5-semialdehyde + L-Glutamate (R02283, EC 2.6.1.11). Catalysed by acetylornithine/N-succinyldiaminopimelate aminotransferase: argD (V144x_16850), davT_2 (V144x_47100).
Step 5: N-Acetylornithine <=> L-Ornithine. N-Acetylornithine + H2O <=> Acetate + L-Ornithine (R00669, EC 3.5.1.16). Catalysed by acetylornithine deacetylase: argE_1 (V144x_16350), argE_2 (V144x_33300). Alternatively: N-Acetylornithine + L-Glutamate <=> L-Ornithine + N-Acetyl-L-glutamate (R02282, EC 2.3.1.35). Catalysed by glutamate N-acetyltransferase / amino-acid N-acetyltransferase: argJ.

Reaction sequence 12:
Step 1: 2-Oxoglutarate + Enzyme N6-(lipoyl)lysine => [Dihydrolipoyllysine-residue succinyltransferase] S-succinyldihydrolipoyllysine. 2-Oxoglutarate + Thiamin diphosphate <=> 3-Carboxy-1-hydroxypropyl-ThPP + CO2 (R00621, EC 1.2.4.2). Catalysed by 2-oxoglutarate dehydrogenase E1 component: sucA (V144x_21310). Then: 3-Carboxy-1-hydroxypropyl-ThPP + Enzyme N6-(lipoyl)lysine <=> [Dihydrolipoyllysine-residue succinyltransferase] S-succinyldihydrolipoyllysine + Thiamin diphosphate (R03316, EC 1.2.4.2). Catalysed by 2-oxoglutarate dehydrogenase E1 component: sucA. Alternatively: 2-Oxoglutarate + Enzyme N6-(lipoyl)lysine <=> [Dihydrolipoyllysine-residue succinyltransferase] S-succinyldihydrolipoyllysine + CO2 (R01700, EC 1.2.4.2). Catalysed by 2-oxoglutarate dehydrogenase E1 component: sucA.
Step 2: [Dihydrolipoyllysine-residue succinyltransferase] S-succinyldihydrolipoyllysine => Succinyl-CoA + Enzyme N6-(dihydrolipoyl)lysine. Succinyl-CoA + Enzyme N6-(dihydrolipoyl)lysine <=> CoA + [Dihydrolipoyllysine-residue succinyltransferase] S-succinyldihydrolipoyllysine (R02570, EC 2.3.1.61). Catalysed by 2-oxoglutarate dehydrogenase E2 component (dihydrolipoamide succinyltransferase): sucB (V144x_16330).
Step 3: Enzyme N6-(dihydrolipoyl)lysine <=> Enzyme N6-(lipoyl)lysine. Enzyme N6-(dihydrolipoyl)lysine + NAD+ <=> Enzyme N6-(lipoyl)lysine + NADH + H+ (R07618, EC 1.8.1.4). Catalysed by dihydrolipoyl dehydrogenase: lpd (V144x_16320), lpdA (V144x_24310).
Alternative to steps 1-2: 2-Oxoglutarate <=> Succinyl-CoA. 2 Reduced ferredoxin + Succinyl-CoA + CO2 + 2 H+ <=> 2 Oxidized ferredoxin + 2-Oxoglutarate + CoA (R01197, EC 1.2.7.11, 1.2.7.3). Catalysed by 2-oxoglutarate/2-oxoacid ferredoxin oxidoreductase subunit alpha: korA (V144x_07410); 2-oxoglutarate/2-oxoacid ferredoxin oxidoreductase subunit beta: korB (V144x_07420).
Step 4: Succinyl-CoA <=> Succinate. ATP + Succinate + CoA <=> ADP + Orthophosphate + Succinyl-CoA (R00405, EC 6.2.1.5). Catalysed by succinyl-CoA synthetase alpha subunit: sucD_2 (V144x_44160); succinyl-CoA synthetase beta subunit: sucC (V144x_44170).
Step 5: Succinate <=> Fumarate. Reaction R02164 (frdA, frdB), as in step 6 of reaction sequence 10.
Step 6: Fumarate <=> (S)-Malate. Reaction R01082 (fumC), as in step 7 of reaction sequence 10.
Step 7: (S)-Malate <=> Oxaloacetate. Reaction R00342 (mdh), as in step 8 of reaction sequence 10.

Reaction sequence 13:
Step 1: L-Aspartate <=> Iminoaspartate. L-Aspartate + Oxygen <=> Iminoaspartate + Hydrogen peroxide (R00481, EC 1.4.3.16). Catalysed by L-aspartate oxidase: nadB (V144x_04610).
Step 2: Iminoaspartate <=> Quinolinate. Quinolinate + 2 H2O + Orthophosphate <=> Iminoaspartate + Glycerone phosphate (R04292, EC 2.5.1.72). Catalysed by quinolinate synthase: nadA (V144x_29750).
Step 3: Quinolinate <=> Nicotinate D-ribonucleotide. Nicotinate D-ribonucleotide + Diphosphate + CO2 <=> Quinolinate + 5-Phospho-alpha-D-ribose 1-diphosphate (R03348, EC 2.4.2.19). Catalysed by nicotinate-nucleotide pyrophosphorylase (carboxylating): nadC (V144x_51310).
Step 4: Nicotinate D-ribonucleotide <=> Deamino-NAD+. ATP + Nicotinate D-ribonucleotide <=> Diphosphate + Deamino-NAD+ (R03005, EC 2.7.7.18). Catalysed by nicotinate-nucleotide adenylyltransferase: nadD (V144x_16590).
Step 5: Deamino-NAD+ <=> NAD+. ATP + Deamino-NAD+ + Ammonia <=> AMP + Diphosphate + NAD+ (R00189, EC 6.3.1.5). Catalysed by NAD+ synthase: nadE_1 (V144x_14500). Alternatively: ATP + Deamino-NAD+ + L-Glutamine + H2O <=> AMP + Diphosphate + NAD+ + L-Glutamate (R00257, EC 6.3.5.1). Catalysed by NAD+ synthase (glutamine-hydrolysing): nadE_2 (V144x_19230), nadE_3 (V144x_53350).

Reaction sequence 14 (genes listed for only part of it):
Step 1: Chorismate <=> Anthranilate. Chorismate + Ammonia <=> Anthranilate + Pyruvate + H2O (R00985, EC 4.1.3.27). Catalysed by anthranilate synthase component I: trpE (V144x_15300); anthranilate synthase component II: trpG (V144x_03300), pabA (V144x_35880). Alternatively: Chorismate + L-Glutamine <=> Anthranilate + Pyruvate + L-Glutamate (R00986, EC 4.1.3.27). Catalysed by anthranilate synthase component I: trpE; anthranilate synthase component II: trpG, pabA.
Step 2: Anthranilate <=> N-(5-Phospho-D-ribosyl)anthranilate. Reaction R01073.
Step 3: N-(5-Phospho-D-ribosyl)anthranilate <=> 1-(2-Carboxyphenylamino)-1-deoxy-D-ribulose 5-phosphate (R03509, EC 5.3.1.24). Catalysed by phosphoribosylanthranilate isomerase: trpF (V144x_25520).
Step 4: 1-(2-Carboxyphenylamino)-1-deoxy-D-ribulose 5-phosphate <=> Indoleglycerol phosphate. 1-(2-Carboxyphenylamino)-1-deoxy-D-ribulose 5-phosphate <=> Indoleglycerol phosphate + CO2 + H2O (R03508, EC 4.1.1.48). Catalysed by indole-3-glycerol phosphate synthase: trpC (V144x_00850).
Step 5: Indoleglycerol phosphate <=> L-Tryptophan. L-Serine + Indoleglycerol phosphate <=> L-Tryptophan + D-Glyceraldehyde 3-phosphate + H2O (R02722, EC 4.2.1.20). Catalysed by tryptophan synthase alpha chain: trpA (V144x_51350).

Reaction sequence 15:
Step 1: IMP <=> Xanthosine 5'-phosphate. IMP + NAD+ + H2O <=> Xanthosine 5'-phosphate + NADH + H+ (R01130, EC 1.1.1.205). Catalysed by IMP dehydrogenase: guaB (V144x_03440).
Step 2: Xanthosine 5'-phosphate <=> GMP. ATP + Xanthosine 5'-phosphate + Ammonia <=> AMP + Diphosphate + GMP (R01230, EC 6.3.5.2). Catalysed by GMP synthase (glutamine-hydrolysing): guaA_2 (V144x_16160). Alternatively: ATP + Xanthosine 5'-phosphate + L-Glutamine + H2O <=> AMP + Diphosphate + GMP + L-Glutamate (R01231, EC 6.3.5.2). Catalysed by GMP synthase (glutamine-hydrolysing): guaA_2.
Step 3: GMP <=> GDP. ATP + GMP <=> ADP + GDP (R00332, EC 2.7.4.8). Catalysed by guanylate kinase: gmk (V144x_38430).
Step 4: GDP <=> GTP. ATP + GDP <=> ADP + GTP (R00330, EC 2.7.4.6). Catalysed by nucleoside-diphosphate kinase: ndk.

Reaction sequence 16:
Step 1: UMP <=> UDP. ATP + UMP <=> ADP + UDP (R00158, EC 2.7.4.22). Catalysed by uridylate kinase: pyrH (V144x_24660).
Step 2: UDP <=> UTP. ATP + UDP <=> ADP + UTP (R00156, EC 2.7.4.6). Catalysed by nucleoside-diphosphate kinase: ndk.
Step 3: UTP <=> CTP. ATP + UTP + Ammonia <=> ADP + Orthophosphate + CTP (R00571, EC 6.3.4.2). Catalysed by CTP synthase: pyrG (V144x_25480). Alternatively: ATP + UTP + L-Glutamine + H2O <=> ADP + Orthophosphate + CTP + L-Glutamate (R00573, EC 6.3.4.2). Catalysed by CTP synthase: pyrG.
Step 4: CTP <=> CDP. ATP + CDP <=> ADP + CTP (R00570, EC 2.7.4.6). Catalysed by nucleoside-diphosphate kinase: ndk.

Reaction sequence 17:
Step 1: Oxaloacetate + Acetyl-CoA <=> Citrate. Citrate + CoA <=> Acetyl-CoA + H2O + Oxaloacetate (R00351, EC 2.3.3.1, 2.3.3.5). Catalysed by citrate synthase: citZ_1 (V144x_06650); 2-methylcitrate synthase: prpC, citZ_2.
Step 2: Citrate <=> Isocitrate. Citrate <=> cis-Aconitate + H2O (R01325, EC 4.2.1.3). Catalysed by aconitate hydratase A / 2-methylisocitrate dehydratase: acn. Then: Isocitrate <=> cis-Aconitate + H2O (R01900, EC 4.2.1.3). Catalysed by aconitate hydratase A / 2-methylisocitrate dehydratase: acn. Alternatively: Citrate <=> Isocitrate (R01324, EC 4.2.1.3). Catalysed by aconitate hydratase A / 2-methylisocitrate dehydratase: acn.
Step 3: Isocitrate <=> 2-Oxoglutarate. Isocitrate + NAD+ <=> 2-Oxoglutarate + CO2 + NADH + H+ (R00709, EC 1.1.1.41). Catalysed by isocitrate dehydrogenase (NAD+): icd (V144x_57860).

Reaction sequence 18:
Step 1: Pimeloyl-[acyl-carrier protein] <=> 8-Amino-7-oxononanoate. Pimeloyl-[acyl-carrier protein] + L-Alanine <=> 8-Amino-7-oxononanoate + Acyl-carrier protein + CO2 (R10124, EC 2.3.1.47). Catalysed by 8-amino-7-oxononanoate synthase: bioF (V144x_34720).
Step 2: New starting compound: Pimeloyl-CoA <=> 8-Amino-7-oxononanoate. Pimeloyl-CoA + L-Alanine <=> 8-Amino-7-oxononanoate + CoA + CO2 (R03210, EC 2.3.1.47). Catalysed by 8-amino-7-oxononanoate synthase: bioF.
Step 3: 8-Amino-7-oxononanoate <=> 7,8-Diaminononanoate. S-Adenosyl-L-methionine + 8-Amino-7-oxononanoate <=> S-Adenosyl-4-methylthio-2-oxobutanoate + 7,8-Diaminononanoate (R03231, EC 2.6.1.62). Catalysed by adenosylmethionine---8-amino-7-oxononanoate aminotransferase: bioK (V144x_24290).
Step 4: 7,8-Diaminononanoate <=> Dethiobiotin. ATP + 7,8-Diaminononanoate + CO2 <=> ADP + Orthophosphate + Dethiobiotin (R03182, EC 6.3.3.3). Catalysed by dethiobiotin synthetase: bioD1 (V144x_04860).
Step 5: Dethiobiotin <=> Biotin. Dethiobiotin + Sulfur donor + 2 S-Adenosyl-L-methionine + 2 e- + 2 H+ <=> Biotin + 2 L-Methionine + 2 5'-Deoxyadenosine (R01078, EC 2.8.1.6). Catalysed by biotin synthase: bioB (V144x_34530).

Reaction sequence 19:
Step 1: D-Fructose 6-phosphate <=> D-Mannose 6-phosphate. D-Mannose 6-phosphate <=> D-Fructose 6-phosphate (R00772, EC 5.3.1.8). Catalysed by mannose-6-phosphate isomerase: yvyI (V144x_37720).
Step 2: D-Mannose 6-phosphate <=> D-Mannose 1-phosphate (R01818, EC 5.4.2.8). Catalysed by phosphomannomutase: algC_2 (V144x_30150); phosphomannomutase / phosphoglucomutase: algC_1 (V144x_16640).
Step 3: D-Mannose 1-phosphate <=> GDP-mannose. GTP + D-Mannose 1-phosphate <=> Diphosphate + GDP-mannose (R00885, EC 2.7.7.13). Catalysed by mannose-1-phosphate guanylyltransferase: manC (V144x_24720).
Step 4: GDP-mannose <=> GDP-4-dehydro-6-deoxy-D-mannose. GDP-mannose <=> GDP-4-dehydro-6-deoxy-D-mannose + H2O (R00888, EC 4.2.1.47). Catalysed by GDPmannose 4,6-dehydratase: gmd (V144x_28290).
Step 5: GDP-4-dehydro-6-deoxy-D-mannose <=> GDP-4-amino-4,6-dideoxy-alpha-D-mannose. GDP-4-amino-4,6-dideoxy-alpha-D-mannose + 2-Oxoglutarate <=> GDP-4-dehydro-6-deoxy-D-mannose + L-Glutamate (R10460, EC 2.6.1.102). Catalysed by perosamine synthetase: epsN_1 (V144x_30100).

Reaction sequence 20:
Step 1: IMP <=> N6-(1,2-Dicarboxyethyl)-AMP. GTP + IMP + L-Aspartate <=> GDP + Orthophosphate + N6-(1,2-Dicarboxyethyl)-AMP (R01135, EC 6.3.4.4). Catalysed by adenylosuccinate synthase: purA (V144x_44190).
Step 2: N6-(1,2-Dicarboxyethyl)-AMP <=> AMP. N6-(1,2-Dicarboxyethyl)-AMP <=> Fumarate + AMP (R01083, EC 4.3.2.2). Catalysed by adenylosuccinate lyase: purB.
Step 3: AMP <=> ADP. ATP + AMP <=> 2 ADP (R00127, EC 2.7.4.3). Catalysed by adenylate kinase: adk (V144x_14470).
Step 4: ADP <=> ATP. ATP + NDP <=> ADP + Nucleoside triphosphate (R00331, EC 2.7.4.6). Catalysed by nucleoside-diphosphate kinase: ndk.

Reaction sequence 21:
Step 1: Sulfate <=> Adenylyl sulfate. ATP + Sulfate <=> Diphosphate + Adenylyl sulfate (R00529, EC 2.7.7.4). Catalysed by sulfate adenylyltransferase: sat (V144x_25370).
Step 2: Adenylyl sulfate <=> 3'-Phosphoadenylyl sulfate. ATP + Adenylyl sulfate <=> ADP + 3'-Phosphoadenylyl sulfate (R00509, EC 2.7.1.25). Catalysed by adenylylsulfate kinase: cysC (V144x_14980).
Step 3: 3'-Phosphoadenylyl sulfate <=> Sulfite. Thioredoxin + 3'-Phosphoadenylyl sulfate <=> Thioredoxin disulfide + Sulfite + Adenosine 3',5'-bisphosphate (R02021, EC 1.8.4.8). Catalysed by phosphoadenosine phosphosulfate reductase: cysH (V144x_20410).
Step 4: Sulfite <=> Hydrogen sulfide. Hydrogen sulfide + 6 Oxidized ferredoxin + 3 H2O <=> Sulfite + 6 Reduced ferredoxin + 6 H+ (R00859, EC 1.8.7.1). Catalysed by sulfite reductase (ferredoxin): sir (V144x_20560).

Reaction sequence 22:
Step 1: 3-Methyl-2-oxobutanoic acid + Acetyl-CoA <=> alpha-Isopropylmalate. alpha-Isopropylmalate + CoA <=> Acetyl-CoA + 3-Methyl-2-oxobutanoic acid + H2O (R01213, EC 2.3.3.13). Catalysed by 2-isopropylmalate synthase: leuA_1 (V144x_20550), leuA_2 (V144x_23490), leuA_3 (V144x_38480).
Step 2: alpha-Isopropylmalate => (2R,3S)-3-Isopropylmalate. alpha-Isopropylmalate <=> 2-Isopropylmaleate + H2O (R03968, EC 4.2.1.33). Catalysed by 3-isopropylmalate/(R)-2-methylmalate dehydratase large subunit: leuC (V144x_28190); 3-isopropylmalate/(R)-2-methylmalate dehydratase small subunit: leuD (V144x_28180). Then: (2R,3S)-3-Isopropylmalate <=> 2-Isopropylmaleate + H2O (R04001, EC 4.2.1.33). Catalysed by 3-isopropylmalate/(R)-2-methylmalate dehydratase large subunit: leuC; 3-isopropylmalate/(R)-2-methylmalate dehydratase small subunit: leuD.
Step 3: (2R,3S)-3-Isopropylmalate <=> 4-Methyl-2-oxopentanoate. (2R,3S)-3-Isopropylmalate + NAD+ <=> (2S)-2-Isopropyl-3-oxosuccinate + NADH + H+ (R04426, EC 1.1.1.85). Catalysed by 3-isopropylmalate dehydrogenase: leuB (V144x_29190). Then: 4-Methyl-2-oxopentanoate + CO2 <=> (2S)-2-Isopropyl-3-oxosuccinate (R01652). Non-enzymatic.

Reaction sequence 23:
Step 1: Octanoyl-[acp] <=> [Lipoyl-carrier protein E2]-N6-octanoyl-L-lysine. Octanoyl-[acp] + Lipoyl-carrier protein E2 <=> [Lipoyl-carrier protein E2]-N6-octanoyl-L-lysine + Acyl-carrier protein (R12427, EC 2.3.1.181). Catalysed by lipoyl(octanoyl) transferase: lipB (V144x_18470).
Step 2: [Lipoyl-carrier protein E2]-N6-octanoyl-L-lysine <=> Enzyme N6-(dihydrolipoyl)lysine. [Lipoyl-carrier protein E2]-N6-octanoyl-L-lysine + [Fe-S] cluster scaffold protein carrying a [4Fe-4S]2+ cluster + 2 S-Adenosyl-L-methionine + 2 Reduced [2Fe-2S] ferredoxin + 8 H+ <=> Enzyme N6-(dihydrolipoyl)lysine + [Fe-S] cluster scaffold protein + 2 Hydrogen sulfide + 4 Fe2+ + 2 L-Methionine + 2 5'-Deoxyadenosine + 2 Oxidized [2Fe-2S] ferredoxin (R12423, EC 2.8.1.8). Catalysed by lipoyl synthase: lipA (V144x_18460).
Step 3: From the substrate of step 1: Octanoyl-[acp] <=> [Glycine cleavage system H]-N6-octanoyl-L-lysine. Octanoyl-[acp] + Glycine cleavage system H <=> [Glycine cleavage system H]-N6-octanoyl-L-lysine + Acyl-carrier protein (R12428, EC 2.3.1.181). Catalysed by lipoyl(octanoyl) transferase: lipB; lipoyl(octanoyl) transferase: lipM (V144x_45830).
Step 4: [Glycine cleavage system H]-N6-octanoyl-L-lysine <=> Dihydrolipoylprotein. [Glycine cleavage system H]-N6-octanoyl-L-lysine + [Fe-S] cluster scaffold protein carrying a [4Fe-4S]2+ cluster + 2 S-Adenosyl-L-methionine + 2 Reduced [2Fe-2S] ferredoxin + 8 H+ <=> Dihydrolipoylprotein + [Fe-S] cluster scaffold protein + 2 Hydrogen sulfide + 4 Fe2+ + 2 L-Methionine + 2 5'-Deoxyadenosine + 2 Oxidized [2Fe-2S] ferredoxin (R12424, EC 2.8.1.8). Catalysed by lipoyl synthase: lipA.

Reaction sequence 24:
Step 1: Sedoheptulose 7-phosphate <=> D-glycero-alpha-D-manno-Heptose 7-phosphate (R09769, EC 5.3.1.28). Catalysed by D-sedoheptulose 7-phosphate isomerase: gmhA (V144x_47020).
Step 2: D-glycero-alpha-D-manno-Heptose 7-phosphate <=> D-glycero-alpha-D-manno-Heptose 1,7-bisphosphate. D-glycero-alpha-D-manno-Heptose 7-phosphate + ATP <=> D-glycero-alpha-D-manno-Heptose 1,7-bisphosphate + ADP (R09770, EC 2.7.1.168). Catalysed by D-glycero-alpha-D-manno-heptose-7-phosphate kinase: hddA (V144x_54410).
Step 3: D-glycero-alpha-D-manno-Heptose 1,7-bisphosphate <=> D-glycero-alpha-D-manno-Heptose 1-phosphate. D-glycero-alpha-D-manno-Heptose 1,7-bisphosphate + H2O <=> D-glycero-alpha-D-manno-Heptose 1-phosphate + Orthophosphate (R09771, EC 3.1.3.83). Catalysed by D-glycero-D-manno-heptose 1,7-bisphosphate phosphatase: gmhB (V144x_47030).
Step 4: D-glycero-alpha-D-manno-Heptose 1-phosphate <=> GDP-D-glycero-alpha-D-manno-heptose. D-glycero-alpha-D-manno-Heptose 1-phosphate + GTP <=> GDP-D-glycero-alpha-D-manno-heptose + Diphosphate (R09772, EC 2.7.7.71). Catalysed by D-glycero-alpha-D-manno-heptose 1-phosphate guanylyltransferase: hddC_2 (V144x_54480).

Reaction sequence 25 (genes listed for only part of it):
Step 1: Ammonia <=> L-Glutamine. ATP + L-Glutamate + Ammonia <=> ADP + Orthophosphate + L-Glutamine (R00253, EC 6.3.1.2). Catalysed by glutamine synthetase: glnA_2 (V144x_20380), glnA_3 (V144x_50650), glnA_4 (V144x_51920).
Step 2: L-Glutamine <=> Carbamoyl phosphate. 2 ATP + L-Glutamine + HCO3- + H2O <=> 2 ADP + Orthophosphate + L-Glutamate + Carbamoyl phosphate (R00575, EC 6.3.5.5). Catalysed by carbamoyl-phosphate synthase large subunit: carB (V144x_03110); carbamoyl-phosphate synthase small subunit: carA (V144x_44140).
Step 3: Carbamoyl phosphate <=> L-Citrulline. Carbamoyl phosphate + L-Ornithine <=> Orthophosphate + L-Citrulline (R01398, EC 2.1.3.3). Catalysed by ornithine carbamoyltransferase: argF (V144x_16860).
Step 4: L-Citrulline <=> N-(L-Arginino)succinate. ATP + L-Citrulline + L-Aspartate <=> AMP + Diphosphate + N-(L-Arginino)succinate (R01954, EC 6.3.4.5). Catalysed by argininosuccinate synthase: argG (V144x_53250).
Step 5: N-(L-Arginino)succinate <=> L-Arginine. Reaction R01086.
Step 6: L-Arginine <=> CO2 + Ammonia. Reaction R13308.

Reaction sequence 26:
Step 1: 3-Phospho-D-glycerate <=> 3-Phosphonooxypyruvate. 3-Phospho-D-glycerate + NAD+ <=> 3-Phosphonooxypyruvate + NADH + H+ (R01513, EC 1.1.1.95). Catalysed by D-3-phosphoglycerate dehydrogenase / 2-oxoglutarate reductase: ghrB (V144x_18140), serA_1 (V144x_39730), serA_2 (V144x_53420).
Step 2: 3-Phosphonooxypyruvate <=> O-Phospho-L-serine. O-Phospho-L-serine + 2-Oxoglutarate <=> 3-Phosphonooxypyruvate + L-Glutamate (R04173, EC 2.6.1.52). Catalysed by phosphoserine aminotransferase: serC (V144x_25210).
Step 3: O-Phospho-L-serine <=> L-Serine. O-Phospho-L-serine + H2O <=> L-Serine + Orthophosphate (R00582, EC 3.1.3.3). Catalysed by phosphoserine phosphatase: pspA_1 (V144x_23630).

Reaction sequence 27:
Step 1: L-Glutamate <=> L-Glutamyl 5-phosphate. ATP + L-Glutamate <=> ADP + L-Glutamyl 5-phosphate (R00239, EC 2.7.2.11). Catalysed by glutamate 5-kinase: proB (V144x_06730).
Step 2: L-Glutamyl 5-phosphate <=> L-Glutamate 5-semialdehyde. L-Glutamate 5-semialdehyde + Orthophosphate + NADP+ <=> L-Glutamyl 5-phosphate + NADPH + H+ (R03313, EC 1.2.1.41). Catalysed by glutamate-5-semialdehyde dehydrogenase: proA_2 (V144x_44670).
Step 3: L-Glutamate 5-semialdehyde <=> (S)-1-Pyrroline-5-carboxylate. L-Glutamate 5-semialdehyde <=> (S)-1-Pyrroline-5-carboxylate + H2O (R03314). Non-enzymatic.
Step 4: (S)-1-Pyrroline-5-carboxylate <=> L-Proline. L-Proline + NADP+ <=> (S)-1-Pyrroline-5-carboxylate + NADPH + H+ (R01251, EC 1.5.1.2). Catalysed by pyrroline-5-carboxylate reductase: proC (V144x_52670).

Reaction sequence 28 (genes listed for only part of it):
Step 1: Pantothenate <=> D-4'-Phosphopantothenate. ATP + Pantothenate <=> ADP + D-4'-Phosphopantothenate (R03018, EC 2.7.1.33). Catalysed by type III pantothenate kinase: coaX (V144x_53080).
Step 2: D-4'-Phosphopantothenate <=> (R)-4'-Phosphopantothenoyl-L-cysteine. Reaction R04230 or R04231.
Step 3: (R)-4'-Phosphopantothenoyl-L-cysteine <=> Pantetheine 4'-phosphate. Reaction R03269.
Step 4: Pantetheine 4'-phosphate <=> Dephospho-CoA. ATP + Pantetheine 4'-phosphate <=> Diphosphate + Dephospho-CoA (R03035, EC 2.7.7.3). Catalysed by pantetheine-phosphate adenylyltransferase: coaD (V144x_50190).
Step 5: Dephospho-CoA <=> CoA. ATP + Dephospho-CoA <=> ADP + CoA (R00130, EC 2.7.1.24). Catalysed by dephospho-CoA kinase: coaE (V144x_21130).

Reaction sequence 29:
Step 1: Pyruvate + Thiamin diphosphate => 2-(alpha-Hydroxyethyl)thiamine diphosphate. Pyruvate + Thiamin diphosphate <=> 2-(alpha-Hydroxyethyl)thiamine diphosphate + CO2 (R00014, EC 1.2.4.1, 2.2.1.6, 4.1.1.1). Catalysed by pyruvate dehydrogenase E1 component: aceE (V144x_24330); pyruvate decarboxylase: pdc (V144x_08770); acetolactate synthase I/II/III large subunit: ilvG; acetolactate synthase I/III small subunit: ilvH.
Step 2: 2-(alpha-Hydroxyethyl)thiamine diphosphate + Enzyme N6-(lipoyl)lysine <=> [Dihydrolipoyllysine-residue acetyltransferase] S-acetyldihydrolipoyllysine + Thiamin diphosphate (R03270, EC 1.2.4.1). Catalysed by pyruvate dehydrogenase E1 component: aceE.
Step 3: [Dihydrolipoyllysine-residue acetyltransferase] S-acetyldihydrolipoyllysine => Acetyl-CoA + Enzyme N6-(dihydrolipoyl)lysine. Acetyl-CoA + Enzyme N6-(dihydrolipoyl)lysine <=> CoA + [Dihydrolipoyllysine-residue acetyltransferase] S-acetyldihydrolipoyllysine (R02569, EC 2.3.1.12). Catalysed by pyruvate dehydrogenase E2 component (dihydrolipoyllysine-residue acetyltransferase): aceF (V144x_24320).
Alternative to steps 1-3: Pyruvate <=> Acetyl-CoA. Pyruvate + CoA + NAD+ <=> Acetyl-CoA + CO2 + NADH + H+ (R00209, EC 1.2.1.104). Catalysed by pyruvate dehydrogenase E1 component: aceE; dihydrolipoyl dehydrogenase: lpd, lpdA; pyruvate dehydrogenase E2 component (dihydrolipoyllysine-residue acetyltransferase): aceF. Alternatively: 2 Reduced ferredoxin + Acetyl-CoA + CO2 + 2 H+ <=> 2 Oxidized ferredoxin + Pyruvate + CoA (R01196, EC 1.2.7.11). Catalysed by 2-oxoglutarate/2-oxoacid ferredoxin oxidoreductase subunit alpha: korA; 2-oxoglutarate/2-oxoacid ferredoxin oxidoreductase subunit beta: korB.
Step 4: Enzyme N6-(dihydrolipoyl)lysine <=> Enzyme N6-(lipoyl)lysine. Reaction R07618 (lpd, lpdA), as in step 3 of reaction sequence 12.

Reaction sequence 30 (genes listed for only part of it):
Step 1: D-Glucose 1-phosphate <=> dTDP-glucose. dTTP + D-Glucose 1-phosphate <=> Diphosphate + dTDP-glucose (R02328, EC 2.7.7.24). Catalysed by glucose-1-phosphate thymidylyltransferase: rmlA1 (V144x_10980).
Step 2: dTDP-glucose <=> dTDP-4-oxo-6-deoxy-D-glucose. dTDP-glucose <=> dTDP-4-oxo-6-deoxy-D-glucose + H2O (R06513, EC 4.2.1.46). Catalysed by dTDP-glucose 4,6-dehydratase: rffG (V144x_33950).
Step 3: dTDP-4-oxo-6-deoxy-D-glucose <=> dTDP-4-dehydro-beta-L-rhamnose (R06514, EC 5.1.3.13). Catalysed by dTDP-4-dehydrorhamnose 3,5-epimerase: rmlC (V144x_23650).
Step 4: dTDP-4-dehydro-beta-L-rhamnose <=> dTDP-L-rhamnose. Reaction R02777.

Reaction sequence 31 (genes listed for only part of it):
Step 1: D-Glucose 1-phosphate <=> UDP-glucose. Reaction R00289.
Step 2: UDP-glucose <=> Amylose. Reaction R00292.
Step 3: From the substrate of step 1: D-Glucose 1-phosphate <=> ADP-glucose. ATP + D-Glucose 1-phosphate <=> Diphosphate + ADP-glucose (R00948, EC 2.7.7.27). Catalysed by glucose-1-phosphate adenylyltransferase: glgC_1 (V144x_14300), glgC_2 (V144x_17820).
Step 4: ADP-glucose <=> Amylose. ADP-glucose + Amylose <=> ADP + Amylose (R02421, EC 2.4.1.21). Catalysed by starch synthase: glgA (V144x_17920).
Step 5: Amylose <=> Starch (R02110, EC 2.4.1.18). Catalysed by 1,4-alpha-glucan branching enzyme: glgB (V144x_35650).

Reaction sequence 32:
Step 1: L-Serine <=> O-Acetyl-L-serine. L-Serine + Acetyl-CoA <=> O-Acetyl-L-serine + CoA (R00586, EC 2.3.1.30). Catalysed by serine O-acetyltransferase: cysE_1 (V144x_04830), cysE_2 (V144x_27680).
Step 2: O-Acetyl-L-serine + Hydrogen sulfide <=> L-Cysteine. O-Acetyl-L-serine + Hydrogen sulfide <=> L-Cysteine + Acetate (R00897, EC 2.5.1.47). Catalysed by cysteine synthase: cysK (V144x_01100).

Reaction sequence 33:
Step 1: Acetyl-CoA <=> Acetyl phosphate. Acetyl-CoA + Orthophosphate <=> CoA + Acetyl phosphate (R00230, EC 2.3.1.8). Catalysed by putative phosphotransacetylase: pduL (V144x_11560).
Step 2: Acetyl phosphate <=> Acetate. ATP + Acetate <=> ADP + Acetyl phosphate (R00315, EC 2.7.2.1). Catalysed by acetate kinase: ackA_1 (V144x_11530), ackA_2 (V144x_22720).

Reaction sequence 34:
Step 1: L-Proline <=> (S)-1-Pyrroline-5-carboxylate. L-Proline + Quinone <=> (S)-1-Pyrroline-5-carboxylate + Hydroquinone (R01253, EC 1.5.5.2). Catalysed by RHH-type transcriptional regulator, proline utilization regulon repressor / proline dehydrogenase / delta 1-pyrroline-5-carboxylate dehydrogenase: rocA1 (V144x_44310).
Step 2: (S)-1-Pyrroline-5-carboxylate <=> L-Glutamate 5-semialdehyde. L-Glutamate 5-semialdehyde <=> (S)-1-Pyrroline-5-carboxylate + H2O (R03314). Non-enzymatic.
Step 3: L-Glutamate 5-semialdehyde <=> L-Glutamate. L-Glutamate 5-semialdehyde + NADP+ + H2O <=> L-Glutamate + NADPH + H+ (R13148, EC 1.2.1.88). Catalysed by RHH-type transcriptional regulator, proline utilization regulon repressor / proline dehydrogenase / delta 1-pyrroline-5-carboxylate dehydrogenase: rocA1.

Reaction sequence 35 (genes listed for only part of it):
Step 1: Acetyl-CoA <=> Pyruvate. Reaction R01196 (korA, korB), as in the alternative to steps 1-3 of reaction sequence 29.
Step 2: Pyruvate <=> Phosphoenolpyruvate. ATP + Pyruvate + H2O <=> AMP + Phosphoenolpyruvate + Orthophosphate (R00199, EC 2.7.9.2). Catalysed by pyruvate, water dikinase: ppsA_1 (V144x_26320). Alternatively: ATP + Pyruvate + Orthophosphate <=> AMP + Phosphoenolpyruvate + Diphosphate (R00206, EC 2.7.9.1). Catalysed by pyruvate, orthophosphate dikinase: ppdK (V144x_46270).
Step 3: Phosphoenolpyruvate <=> Oxaloacetate. Reaction R00345.
Alternative to steps 2-3: Pyruvate <=> Oxaloacetate. ATP + Pyruvate + HCO3- <=> ADP + Orthophosphate + Oxaloacetate (R00344, EC 6.4.1.1). Catalysed by pyruvate carboxylase: cfiB (V144x_15250).
Step 4: Oxaloacetate <=> (S)-Malate. Reaction R00342 (mdh), as in step 8 of reaction sequence 10.
Step 5: (S)-Malate <=> Fumarate. Reaction R01082 (fumC), as in step 7 of reaction sequence 10.
Step 6: Fumarate <=> Succinate. Reaction R02164 (frdA, frdB), as in step 6 of reaction sequence 10.
Step 7: Succinate <=> Succinyl-CoA. Reaction R00405 (sucD_2, sucC), as in step 4 of reaction sequence 12.
Step 8: Succinyl-CoA <=> 2-Oxoglutarate. Reaction R01197 (korA, korB), as in the alternative to steps 1-2 of reaction sequence 12.
Step 9: 2-Oxoglutarate <=> Isocitrate. Reaction R00267.
Step 10: Isocitrate <=> cis-Aconitate. Reaction R01900 (acn), as in step 2 of reaction sequence 17.
Step 11: cis-Aconitate <=> Citrate. Reaction R01325 (acn), as in step 2 of reaction sequence 17.
Step 12: Citrate <=> (3S)-Citryl-CoA. Reaction R01322.
Step 13: (3S)-Citryl-CoA <=> Oxaloacetate + Acetyl-CoA. Reaction R00354.

Reaction sequence 36 (genes listed for only part of it):
Step 1: L-Glutamate <=> L-Glutamyl-tRNA(Glu). tRNA(Glu) + L-Glutamate + ATP <=> L-Glutamyl-tRNA(Glu) + Diphosphate + AMP (R05578, EC 6.1.1.17). Catalysed by glutamyl-tRNA synthetase: gltX (V144x_48600).
Step 2: L-Glutamyl-tRNA(Glu) <=> (S)-4-Amino-5-oxopentanoate. L-Glutamyl-tRNA(Glu) + NADPH + H+ <=> (S)-4-Amino-5-oxopentanoate + tRNA(Glu) + NADP+ (R04109, EC 1.2.1.70). Catalysed by glutamyl-tRNA reductase: hemA (V144x_38240).
Step 3: (S)-4-Amino-5-oxopentanoate <=> 5-Aminolevulinate. 5-Aminolevulinate <=> (S)-4-Amino-5-oxopentanoate (R02272, EC 5.4.3.8). Catalysed by glutamate-1-semialdehyde 2,1-aminomutase: hemL (V144x_15350), hemL1 (V144x_18790), kat (V144x_29940).
Step 4: 5-Aminolevulinate <=> Porphobilinogen. 2 5-Aminolevulinate <=> Porphobilinogen + 2 H2O (R00036, EC 4.2.1.24). Catalysed by porphobilinogen synthase: hemB (V144x_16840).
Step 5: Porphobilinogen <=> Hydroxymethylbilane. 4 Porphobilinogen + H2O <=> Hydroxymethylbilane + 4 Ammonia (R00084, EC 2.5.1.61). Catalysed by hydroxymethylbilane synthase: hemC (V144x_06660).
Step 6: Hydroxymethylbilane <=> Uroporphyrinogen III. Hydroxymethylbilane <=> Uroporphyrinogen III + H2O (R03165, EC 4.2.1.75). Catalysed by uroporphyrinogen III methyltransferase / synthase: nasF (V144x_04140).
Step 7: Uroporphyrinogen III <=> Coproporphyrinogen III. Uroporphyrinogen III <=> Coproporphyrinogen III + 4 CO2 (R03197, EC 4.1.1.37). Catalysed by uroporphyrinogen decarboxylase: hemE (V144x_35620).
Step 8: Coproporphyrinogen III <=> Protoporphyrinogen IX. Reaction R03220 or R06895.
Step 9: Protoporphyrinogen IX <=> Protoporphyrin. Protoporphyrinogen IX + 3 Oxygen <=> Protoporphyrin + 3 Hydrogen peroxide (R03222, EC 1.3.3.4). Catalysed by protoporphyrinogen/coproporphyrinogen III oxidase: hemY (V144x_35610).
Step 10: Protoporphyrin <=> Heme. Protoporphyrin + Fe2+ <=> Heme + 2 H+ (R00310, EC 4.98.1.1). Catalysed by protoporphyrin/coproporphyrin ferrochelatase: hemH (V144x_43770).

Reaction sequence 37:
Step 1: UDP-N-acetyl-alpha-D-glucosamine <=> UDP-3-O-(3-hydroxytetradecanoyl)-N-acetylglucosamine. (3R)-3-Hydroxytetradecanoyl-[acyl-carrier protein] + UDP-N-acetyl-alpha-D-glucosamine <=> Acyl-carrier protein + UDP-3-O-(3-hydroxytetradecanoyl)-N-acetylglucosamine (R04567, EC 2.3.1.129). Catalysed by UDP-N-acetylglucosamine acyltransferase: lpxA (V144x_51550).
Step 2: UDP-3-O-(3-hydroxytetradecanoyl)-N-acetylglucosamine <=> UDP-3-O-(3-hydroxytetradecanoyl)-D-glucosamine. UDP-3-O-(3-hydroxytetradecanoyl)-N-acetylglucosamine + H2O <=> UDP-3-O-(3-hydroxytetradecanoyl)-D-glucosamine + Acetate (R04587, EC 3.5.1.108). Catalysed by UDP-3-O-[3-hydroxymyristoyl] N-acetylglucosamine deacetylase: lpxC (V144x_51560).

Name of this pathway: Metabolic pathways - Gimesia aquarii
KEGG pathway gaw01100
